P3_C9 (Mvgnu/glyclact): Pyrimidine metabolism
Organism: an organism or community that the file does not name
4 reactions and 3 genes.
The model file names no subsystems; reactions are grouped by the subsystem or pathway that their identifiers have in BiGG, VMH, KEGG or MetaCyc, so a group may be only a fragment of its pathway.

1. DCTP deaminase, EC 3.5.4.13
   CTP + H2O + H+ → Ammonium + UTP  (cytosol)
   Genes: ANFKBPLA_01580
   Rhea 30335, 30336; KEGG R00568; MetaNetX MNXR97202

2. Dihydropyrimidinase, EC 3.5.2.2
   5,6-dihydrouracil + H2O → N-Carbamoyl-beta-alanine + H+  (cytosol)
   Genes: ANFKBPLA_02861
   Rhea 16121, 16122; KEGG R02269; MetaNetX MNXR97432

3. Pyrimidine-nucleoside phosphorylase (cytosine), EC 2.4.2.2
   Cytosine + Alpha-D-Ribose 1-phosphate ⇌ Cytidine + Phosphate  (cytosol)
   KEGG R02296; MetaNetX MNXR103376

4. Thymidylate synthase (FAD dependent), EC 2.1.1.148
   DUMP + H+ + 5,10-Methylenetetrahydrofolate + NADPH → DTMP + NADP+ + 5,6,7,8-Tetrahydrofolate  (cytosol)
   Genes: ANFKBPLA_02060
   Rhea 29043, 29044; KEGG R06613; MetaNetX MNXR104890